EMBL GEMs Streptomyces rubidus CGMCC 4 2026, a genome-scale metabolic model of Streptomyces rubidus CGMCC 4 2026: subsystems with one or two reactions
The model file names no subsystems; reactions are grouped by the subsystem or pathway that their identifiers have in BiGG, VMH, KEGG or MetaCyc, so a group may be only a fragment of its pathway.

1. 3-oxoadipyl-CoA thiolase, EC 2.3.1.174
   CoA + 3-Oxoadipyl-CoA → Acetyl-CoA + Succinyl-CoA  (cytosol)
   Genes: WP_075017431.1
Subsystem: Benzoate degradation

1. 4-Aminobutyraldehyde:NAD+ oxidoreductase, EC 1.2.1.3
   4-Aminobutanal + H2O + NADP+ → 4-Aminobutanoate + 2 H+ + NADPH  (cytosol)
   Genes: WP_069463894.1
Subsystem: Urea cycle and metabolism of amino groups

1. Phosphoacetylglucosamine mutase, EC 5.4.2.3
   N-Acetyl-D-glucosamine 6-phosphate ⇌ N-Acetyl-D-glucosamine 1-phosphate  (cytosol)
   Genes: WP_069462458.1
Subsystem: Aminosugars metabolism

1. Adenylate kinase (d form)
   DAMP + DATP ⇌ 2 DADP  (cytosol)
   Genes: WP_069462140.1
2. Sulfate adenylyltransferase, EC 2.7.7.4
   ATP + H+ + Sulfate → Adenosine 5'-phosphosulfate + Diphosphate  (cytosol)
   Genes: WP_069464101.1 and WP_075016285.1
Subsystem: Nucleotides

1. Adenosine kinase
   Adenosine + GTP → AMP + GDP + H+  (cytosol)
   Genes: WP_075016691.1
2. Adenosine kinase
   Adenosine + DGTP → AMP + DGDP + H+  (cytosol)
   Genes: WP_075016691.1
Subsystem: Purine synthesis

1. 4 amino 5 hydroxymethyl 2 methylpyrimidine synthetase
   5-amino-1-(5-phospho-D-ribosyl)imidazole + H2O → 4-Amino-5-hydroxymethyl-2-methylpyrimidine + Glycolaldehyde + 0.5 O2 + Phosphate  (cytosol)
   Genes: WP_069466351.1
2. Biotin synthase, EC 2.8.1.6
   Dethiobiotin + 2 Sulfur → Biotin + H+ + Hydrogen sulfide  (cytosol)
   Genes: WP_075017392.1
Subsystem: Coenzymes and prosthetic groups

1. Phosphoribosylaminoimidazole carboxylase, EC 4.1.1.21
   5-amino-1-(5-phospho-D-ribosyl)imidazole + CO2 ⇌ 5-amino-1-(5-phospho-D-ribosyl)imidazole-4-carboxylate + H+  (cytosol)
   Genes: (WP_069462037.1 and WP_075017778.1) or (WP_069463184.1 and WP_075017778.1)
Subsystem: IMP Biosynthesis

1. L-alanine dehydrogenase, EC 1.4.1.1
   L-Alanine + H2O + NAD+ → H+ + NADH + Ammonium + Pyruvate  (cytosol)
   Genes: WP_069465611.1
2. Ornithine transacetylase, EC 2.3.1.35
   N2-Acetyl-L-ornithine + L-Glutamate ⇌ N-Acetyl-L-glutamate + Ornithine  (cytosol)
   Genes: WP_069466799.1 or WP_075017470.1
Subsystem: Amino Acid Metabolism

1. Allantoin transport in via proton symport
   Allantoin [extracellular space] + H+ [extracellular space] ⇌ Allantoin [cytosol] + H+ [cytosol]
   Genes: WP_069462368.1
2. Nucleoside diphosphate kinase  ATPIDP, EC 2.7.4.6
   ATP + IDP → ADP + ITP  (cytosol)
   Genes: WP_069465538.1
Subsystem: Purine metabolism

1. S-adenosylmethione:2-demthylmenaquinone methyltransferase (menaquinone 8)
   2-Demethylmenaquinone 8 + S-Adenosyl-L-methionine + H+ → S-Adenosyl-L-homocysteine + Menaquinol 8  (cytosol)
   Genes: WP_075017207.1
Subsystem: Ubiquinone Biosynthesis

1. Arginase, EC 3.5.3.1
   L-Arginine + H2O → Ornithine + Urea  (cytosol)
   Genes: WP_069466538.1
Subsystem: Urea cycle/amino group metabolism

1. Betaine-aldehyde dehydrogenase, EC 1.2.1.8
   Betaine aldehyde + H2O + NAD+ → Glycine betaine + 2 H+ + NADH  (cytosol)
   Genes: WP_079176213.1
2. Glycine-cleavage complex, EC 1.4.4.2
   Glycine + H+ + Lipoylprotein → CO2 + S Aminomethyldihydrolipoylprotein  (cytosol)
   Genes: WP_069465406.1
Subsystem: Glycine, serine and threonine metabolism

1. Betaine-aldehyde dehydrogenase, EC 1.2.1.8
   Betaine aldehyde + H2O + NADP+ → Glycine betaine + 2 H+ + NADPH  (cytosol)
   Genes: WP_079176213.1
2. CHOLINE-SULFATASE-RXN, EC 3.1.6.6
   H2O + Choline sulfate → Choline + H+ + Sulfate  (cytosol)
   Genes: WP_069465527.1
Subsystem: Alternate Carbon and Nitrogen source, Amines and Polyamines Metabolism

1. R R  butanediol dehydrogenase, EC 1.1.1.4
   NAD+ + R R 2 3 Butanediol ⇌ H+ + NADH + R Acetoin  (cytosol)
   Genes: WP_069464025.1
2. HCO3 equilibration reaction, EC 4.2.1.1
   CO2 + H2O ⇌ H+ + Bicarbonate  (cytosol)
   Genes: WP_079138372.1 (can also be spontaneous)
Subsystem: Butanoate metabolism

1. Dihydroneopterin aldolase
   Dihydroneopterin → Glycolaldehyde + 2 Amino 4 hydroxy 6 hydroxymethyl 7 8 dihydropteridine  (cytosol)
Subsystem: Folate biosynthesis

1. DHORD3, EC 1.3.3.1
   (S)-Dihydroorotate + Menaquinone 6 ⇌ Orotate + Menaquinol 6  (cytosol)
   Genes: WP_069463974.1
Subsystem: UTP/CTP de novo Synthesis

1. 1,2-Dihydroxy-1,2-dihydrophenylacetyl-CoA Hydratase/Isomerase/Ketothiolase complex
   CoA + 2 H2O + 1,2-Dihydroxy-1,2-dihydrophenylacetyl-CoA → (3S)-3-Hydroxyadipyl-CoA + Acetyl-CoA + H+ + H2  (cytosol)
   Genes: WP_069461651.1 and WP_069464763.1 and WP_075017431.1
Subsystem: Phenylacetyl-CoA pathway

1. Endoglucanase (beta-1,4 glc) (extracellular)
   124 H2O + Celluose (n=500 repeating units, beta-1,4 glc) → 125 Cellulose (n=4 repeating units)  (extracellular space)
   Genes: WP_075018241.1
Subsystem: Cellulose Metabolism

1. Formate dehydrogenase, EC 1.2.1.2
   Formate + NAD+ → CO2 + NADH  (cytosol)
   Genes: WP_075016657.1 and WP_075017018.1
Subsystem: Methane metabolism

1. Formate Dehydrogenase(Ferredoxin dependent)
   CO2 + H+ + Ferredoxin (reduced form 4:2) → Formate + Ferredoxin (oxidized form 4:2)  (cytosol)
   Genes: WP_069461658.1
Subsystem: Wood Ljungadhl Pathway

1. Flavodoxin reductase (NADPH)
   2 Flavodoxin semi oxidized + NADPH → 2 Flavodoxin reduced + H+ + NADP+  (cytosol)
Subsystem: Iron uptake and metabolism

1. FRDO, EC 1.18.1.2
   NADP+ + Reduced ferredoxin ⇌ H+ + NADPH + Oxidized ferredoxin  (cytosol)
   Genes: WP_069464385.1 and WP_069464386.1
Subsystem: Respiratory chain

1. Glycine cleavage complex, EC 2.1.2.10
   5,6,7,8-Tetrahydrofolate + S Aminomethyldihydrolipoylprotein → 5,10-Methylenetetrahydrofolate + Ammonium + Dihydrolipolprotein  (cytosol)
   Genes: WP_075017923.1
Subsystem: One carbon pool by folate

1. Glutathione peridoxase, EC 1.11.1.9
   2 Reduced glutathione + Hydrogen peroxide → Oxidized glutathione + 2 H2O  (cytosol)
   Genes: WP_069467329.1
2. 5-Oxoproline amidohydrolase (ATP-hydrolysing) (ir), EC 3.5.2.9
   ATP + 2 H2O + 5-Oxoproline → ADP + L-Glutamate + H+ + Phosphate  (cytosol)
   Genes: WP_075016754.1
Subsystem: Glutathione metabolism

1. Hydroxymethylglutaryl-CoA lyase, EC 4.1.3.4
   Hydroxymethylglutaryl CoA → Acetoacetate + Acetyl-CoA  (cytosol)
   Genes: WP_069463502.1
Subsystem: Terpenoid backbone biosynthesis

1. B-ketoacyl synthetase (palmitate, n-C16:0), EC 2.3.1.85
   Acetyl-CoA + 20 H+ + 7 Malonyl-CoA + 14 NADPH → 7 CO2 + 8 CoA + 6 H2O + Hexadecanoate (n-C16:0) + 14 NADP+  (cytosol)
   Genes: WP_069463261.1 and WP_069464012.1
Subsystem: Fatty acid elongation

1. Potassium transport out via proton antiport
   Potassium [cytosol] + H+ [extracellular space] → H+ [cytosol] + Potassium [extracellular space]
   Genes: WP_079138305.1
2. Nitrite transport, extracellular
   Nitrite [cytosol] → Nitrite [extracellular space]
   Genes: WP_069463035.1
Subsystem: Channel-type facilitator

1. Laminaribiase
   H2O + Laminaribiose → 2 D-Glucose  (cytosol)
   Genes: WP_079138588.1 or WP_079138881.1
2. Laminarinase (extracellular)
   14 H2O + Laminarin (n=30 repeat units, beta -1,3 glc) → 15 Laminaribiose  (extracellular space)
   Genes: WP_075016728.1
Subsystem: Laminarine Metabolism

1. Mehler reaction, EC 1.6.3.2
   H+ + NADPH + 0.5 O2 → H2O + NADP+  (cytosol)
   Genes: WP_069465613.1
Subsystem: Photosynthesis

1. Myo Inositol 1 phosphate synthase, EC 5.5.1.4
   D-Glucose 6-phosphate → 1D-myo-Inositol 1-phosphate  (cytosol)
   Genes: WP_069465915.1 or WP_079138856.1 or WP_079176216.1
Subsystem: Inositol phosphate metabolism

1. Methylmalonate-semialdehyde dehydrogenase (propanol), EC 1.2.1.87
   CoA + NAD+ + Propanal ⇌ H+ + NADH + Propanoyl-CoA  (cytosol)
   Genes: WP_069463250.1
Subsystem: 1 2 Propanediol Catabolism

1. Methylmalonate-semialdehyde dehydrogenase (malonic semialdehyde), EC 1.2.1.27
   CoA + Malonate semialdehyde + NAD+ → Acetyl-CoA + CO2 + NADH  (cytosol)
   Genes: WP_069463250.1
Subsystem: Inositol Metabolism

1. Mannitol dehydrogenase (fructose), EC 1.1.1.67
   NAD+ + D-Mannitol → D-Fructose + H+ + NADH  (cytosol)
   Genes: WP_069466916.1
2. Mannitol dehydrogenase, EC 1.1.1.255
   NAD+ + D-Mannitol ⇌ H+ + D-Mannose + NADH  (cytosol)
   Genes: WP_069466916.1
Subsystem: Mannitol Metabolism

1. MOTS
   Maltoheptaose → Maltooligosyltrehalose  (cytosol)
   Genes: WP_075016289.1
2. MOTH
   H2O + Maltooligosyltrehalose → Maltopentaose + Trehalose  (cytosol)
   Genes: WP_079175933.1
Subsystem: Sugar Metabolism

1. Nicotinate-mononucleotide adenylyltransferase, EC 6.3.5.1
   ATP + Deamino-NAD+ + L-Glutamine + H2O → AMP + L-Glutamate + H+ + NAD+ + Diphosphate  (cytosol)
   Genes: WP_069465667.1
2. Nicotinamide ribonucleotide phosphohydrolase, EC 3.1.3.5
   H2O + NMN → Phosphate + N Ribosylnicotinamide C11H15N2O5  (cytosol)
Subsystem: NAD Metabolism

1. NAPRTase, EC 2.4.2.11
   H+ + Nicotinate + 5-Phospho-alpha-D-ribose 1-diphosphate → Nicotinate D-ribonucleotide + Diphosphate  (cytosol)
   Genes: WP_075016584.1
Subsystem: Nicotinate and nicotinamide metabolism

1. Ammomnium proton dissociation
   H+ + Ammonia ⇌ Ammonium  (cytosol)
   Genes: none (spontaneous)
Subsystem: Other

1. Nucleoside-triphosphatase (ATP), EC 3.6.4.9
   ATP + H2O → ADP + H+ + Phosphate  (cytosol)
   Genes: WP_069464281.1 or WP_075016481.1 or WP_075017586.1 or WP_075017855.1
2. ATP maintenance requirement, EC 3.6.1.15, 3.6.1.3, 3.6.1.5
   ATP + H2O → ADP + H+ + Phosphate  (cytosol)
   Genes: none (spontaneous)
Subsystem: Biomass and maintenance functions

1. Pyruvate dehydrogenase (lipoamide), EC 1.2.4.1
   H+ + Pyruvate + Lipoamide → CO2 + S-Acetyldihydrolipoamide  (cytosol)
   Genes: WP_069463242.1 or (WP_069467006.1 and WP_075016427.1)
2. Pyruvate dehydrogenase (dihydrolipoamide) reversible, EC 2.3.1.12
   CoA + S-Acetyldihydrolipoamide ⇌ Acetyl-CoA + Dihydrolipoamide  (cytosol)
Subsystem: Gluconeogenesis

1. Phenylacetyl-CoA oxygenase/reductase
   H2 + O2 + Phenylacetyl-CoA → 1,2-Dihydroxy-1,2-dihydrophenylacetyl-CoA  (cytosol)
   Genes: WP_069464715.1 and WP_069464716.1 and WP_069464717.1 and WP_069464718.1 and WP_079138607.1
Subsystem: Phenylalanine metabolism

1. Polyphosphate kinase
   ATP + Diphosphate → ADP + Inorganic triphosphate  (cytosol)
   Genes: WP_079138434.1 or WP_079176157.1
2. Polyphosphate kinase
   ATP + Phosphate → ADP + Diphosphate  (cytosol)
   Genes: WP_079138434.1
Subsystem: Respiration

1. 4'-Phosphopantothenate:L-cysteine ligase, EC 6.3.2.5
   D-4'-Phosphopantothenate + ATP + L-Cysteine → N-((R)-4-Phosphopantothenoyl)-L-cysteine + AMP + H+ + Diphosphate  (cytosol)
   Genes: WP_069463975.1
Subsystem: CoA Biosynthesis

1. Pyridoxine oxidase, EC 1.4.3.5
   O2 + Pyridoxine → Hydrogen peroxide + Pyridoxal  (cytosol)
   Genes: WP_069466126.1
Subsystem: Vitamin B6 metabolism

1. Pyridoxal oxidase, EC 1.4.3.5
   2 Hydrogen peroxide + Pyridoxamine → 2 H2O + Ammonium + 0.5 O2 + Pyridoxal  (cytosol)
   Genes: WP_069466126.1
Subsystem: Pyridoxine Metabolism

1. Raffinose hydrolase, EC 3.2.1.26
   H2O + Raffinose → D-Fructose + Melibiose  (periplasm)
Subsystem: Alternate Carbon source

1. D sorbitol transport in via proton symport
   H+ [extracellular space] + D-Sorbitol [extracellular space] → H+ [cytosol] + D-Sorbitol [cytosol]
Subsystem: Secondary transporters

1. SHCHF2
   Fe2+ + Sirohydrochlorin 2 → 2 H+ + Siroheme  (cytosol)
   Genes: WP_075017536.1
Subsystem: Cofactor Metabolism

1. Serine-pyruvate aminotransferase, EC 2.6.1.51
   Pyruvate + L-Serine ⇌ L-Alanine + Hydroxypyruvate  (cytosol)
   Genes: WP_079176251.1
Subsystem: Alanine, aspartate and glutamate metabolism

1. Hydrogen peroxide reductase (thioredoxin), EC 1.11.1.16
   Hydrogen peroxide + Reduced thioredoxin → 2 H2O + Oxidized thioredoxin  (cytosol)
   Genes: WP_069467329.1 or (WP_069462599.1 and WP_069466968.1) or (WP_069464750.1 and WP_069466968.1) or (WP_069466968.1 and WP_069467255.1)
Subsystem: Cofactor and Prosthetic Group Metabolism

1. Tryptophan transaminase, EC 2.6.1.27
   2-Oxoglutarate + L-Tryptophan ⇌ L-Glutamate + Indolepyruvate  (cytosol)
   Genes: WP_069462934.1 or WP_069463319.1 or WP_075016852.1 or WP_079138955.1 or WP_079176063.1
Subsystem: Tryptophan metabolism